Reactions with no subsystem in Lacticaseibacillus rhamnosus (part 1 of 2)
Subsystem of Lactobacillus rhamnosus strain Pen (Tjmoutinho/Lactobacillus), a genome-scale metabolic model of Lacticaseibacillus rhamnosus. It holds 297 reactions and 218 genes.

1. N-Acyl-L-aspartate amidohydrolase, EC 3.5.1.15
   H2O + N-Acyl-L-aspartate <-> L-Aspartate + Carboxylic acid  (cytosol)
   Genes: 47715_._277_._peg_._337

2. aminopeptidase, EC 3.4.13.18
   H2O + gly-asp-L <-> Glycine + L-Aspartate  (cytosol)
   Genes: 47715_._277_._peg_._2049 or (47715_._277_._peg_._1483 or 47715_._277_._peg_._2780)

3. Gly-Phe aminopeptidase, EC 3.4.11.2
   H2O + Gly-Phe <-> Glycine + L-Phenylalanine  (cytosol)
   Genes: 47715_._277_._peg_._2049 or (47715_._277_._peg_._1483 or 47715_._277_._peg_._2780)

4. aminopeptidase, EC 3.4.13.18
   H2O + L-alanylglycine <-> Glycine + L-Alanine  (cytosol)
   Genes: 47715_._277_._peg_._2049 or (47715_._277_._peg_._1483 or 47715_._277_._peg_._2780)

5. Gly-Try aminopeptidase, EC 3.4.11.2
   H2O + Gly-Tyr <-> Glycine + L-Tyrosine  (cytosol)
   Genes: 47715_._277_._peg_._2049 or (47715_._277_._peg_._1483 or 47715_._277_._peg_._2780)

6. aminopeptidase, EC 3.4.13.18
   H2O + Gly-Gln <-> Glycine + L-Glutamine  (cytosol)
   Genes: 47715_._277_._peg_._2049 or (47715_._277_._peg_._1483 or 47715_._277_._peg_._2780)

7. Gly-Cys aminopeptidase, EC 3.4.11.2
   H2O + Gly-Cys <-> Glycine + L-Cysteine  (cytosol)
   Genes: 47715_._277_._peg_._2049 or (47715_._277_._peg_._1483 or 47715_._277_._peg_._2780)

8. methionyl aminopeptidase
   H2O + gly-glu-L <-> L-Glutamate + Glycine  (cytosol)
   Genes: 47715_._277_._peg_._2049 or (47715_._277_._peg_._1483 or 47715_._277_._peg_._2780)

9. 10-Formyltetrahydrofolate:L-glutamate ligase (ADP-forming), EC 6.3.2.12, 6.3.2.17
   ATP + L-Glutamate + 10-Formyltetrahydrofolate -> ADP + Phosphate + H+ + 10-Formyl-THF-L-glutamate  (cytosol)
   Genes: 47715_._277_._peg_._1882 and 47715_._277_._peg_._1882

10. methionyl aminopeptidase
   H2O + ala-L-glu-L <-> L-Glutamate + L-Alanine  (cytosol)
   Genes: 47715_._277_._peg_._2049 or (47715_._277_._peg_._1483 or 47715_._277_._peg_._2780)

11. 4-Hydroxy-L-glutamate:2-oxoglutarate aminotransferase, EC 2.6.1.23
   2-Oxoglutarate + 4-Hydroxy-L-glutamate <-> L-Glutamate + 4-Hydroxy-2-oxoglutarate  (cytosol)
   Genes: 47715_._277_._peg_._1649 or 47715_._277_._peg_._2781

12. ATP:L-glutamate 1-phosphotransferase, EC 2.7.2.13
   ATP + L-Glutamate + H+ <-> ADP + L-Glutamyl 1-phosphate  (cytosol)
   Genes: 47715_._277_._peg_._2176

13. GramPositiveBiomass auto biomass
   41.2914 ATP + 0.00793966 NAD + 0.00793966 NADP + 0.00793966 CoA + 0.00793966 FAD + 0.00793966 Pyridoxal phosphate + 0.00793966 S-Adenosyl-L-methionine + 0.261005 L-Glutamate + 0.00793966 Heme + 0.00793966 Mn2+ + 0.409331 Glycine + 0.00793966 Zn2+ + 0.267561 L-Alanine + 0.0424026 GTP + 0.323695 L-Lysine + 0.148326 L-Aspartate + 0.00793966 GSH + 0.00793966 Sulfate + 0.193398 L-Arginine + 0.0261242 CTP + 0.261005 L-Glutamine + 0.216753 L-Serine + 0.00793966 TPP + 0.00793966 Cu2+ + 0.113498 L-Methionine + 0.0282247 UTP + 0.00793966 Ca2+ + 0.0544956 L-Tryptophan + 0.176189 L-Phenylalanine + 41.257 H+ + 0.11104 L-Tyrosine + 0.056954 L-Cysteine + 0.00793966 Tetrahydrofolate + 0.00793966 Cl- + 0.34746 L-Leucine + 0.0143025 dATP + 0.00793966 Putrescine + 0.0819482 L-Histidine + 0.161028 L-Proline + 0.148326 L-Asparagine + 0.00793966 Co2+ + 0.307716 L-Valine + 0.186842 L-Threonine + 0.00793966 Calomide + 0.00793966 10-Formyltetrahydrofolate + 0.00793966 K+ + 0.00793966 Riboflavin + 0.0125718 dGTP + 0.00793966 Mg + 0.00793966 Spermidine + 0.270429 L-Isoleucine + 0.00793966 5-Methyltetrahydrofolate + 0.0125718 dCTP + 0.0143025 TTP + 0.00793966 Siroheme + 0.00180606 Bactoprenyl diphosphate + 0.00793966 Fe2+ + 0.00793966 fe3 + 0.00180606 tcam + 0.00793966 ACP + 0.00793966 2-Demethylmenaquinone 8 + 0.00793966 Menaquinone 8 + 0.00858713 phosphatidylethanolamine dioctadecanoyl + 0.00858713 Phosphatidylglycerol dioctadecanoyl + 0.00793966 Ubiquinone-8 + 0.00180606 Peptidoglycan polymer (n subunits) + 0.00180606 glycerol teichoic acid (n=45), linked, unsubstituted + 0.00180606 glycerol teichoic acid (n=45), linked, D-ala substituted + 0.00180606 glycerol teichoic acid (n=45), linked, glucose substituted + 0.00858713 Diisoheptadecanoylphosphatidylethanolamine + 0.00858713 Dianteisoheptadecanoylphosphatidylethanolamine + 0.00858713 Diisoheptadecanoylphosphatidylglycerol + 0.00858713 Dianteisoheptadecanoylphosphatidylglycerol + 0.00180606 Stearoyllipoteichoic acid (n=24), linked, unsubstituted + 0.00180606 Isoheptadecanoyllipoteichoic acid (n=24), linked, unsubstituted + 0.00180606 Anteisoheptadecanoyllipoteichoic acid (n=24), linked, unsubstituted + 0.00180606 Stearoyllipoteichoic acid (n=24), linked, glucose substituted + 0.00180606 Isoheptadecanoyllipoteichoic acid (n=24), linked, glucose substituted + 0.00180606 Anteisoheptadecanoyllipoteichoic acid (n=24), linked, glucose substituted + 0.00180606 Stearoyllipoteichoic acid (n=24), linked, N-acetyl-D-glucosamine + 0.00180606 Isoheptadecanoyllipoteichoic acid (n=24), linked, N-acetyl-D-glucosamine + 0.00180606 Anteisoheptadecanoyllipoteichoic acid (n=24), linked, N-acetyl-D-glucosamine + 0.00180606 Stearoyllipoteichoic acid (n=24), linked, D-alanine substituted + 0.00180606 Isoheptadecanoyllipoteichoic acid (n=24), linked, D-alanine substituted + 0.00180606 Anteisoheptadecanoyllipoteichoic acid (n=24), linked, D-alanine substituted + 0.00858713 Stearoylcardiolipin (B. subtilis) + 0.00858713 Isoheptadecanoylcardiolipin (B. subtilis) + 0.00858713 Anteisoheptadecanoylcardiolipin (B. subtilis) + Protein biosynthesis + DNA replication + RNA transcription -> 45.354 H2O + 41.257 ADP + 41.2491 Phosphate + 0.184895 PPi + 0.00793966 Dimethylbenzimidazole + 0.00793966 Cobinamide + Biomass + 0.00793966 apo-ACP + 0.00722423 Peptidoglycan polymer (n-1 subunits)  (cytosol)

14. Peptidoglycan subunit synthesis
   Undecaprenyl-diphospho-N-acetylmuramoyl--N-acetylglucosamine-L-ala-D-glu-meso-2-6-diaminopimeloyl-D-ala-D-ala + Peptidoglycan polymer (n-1 subunits) <-> Bactoprenyl diphosphate + Peptidoglycan polymer (n subunits)  (cytosol)
   Genes: 47715_._277_._peg_._1385 or 47715_._277_._peg_._1654 or 47715_._277_._peg_._2368

15. Teichoic acid (unsubstituted) export, EC 3.6.3.40
   Prenol-45n teichoic acid + Peptidoglycan polymer (n-1 subunits) -> H+ + Undecaprenylphosphate + glycerol teichoic acid (n=45), linked, unsubstituted  (cytosol)

16. Teichoic acid (D-alanine substituted) export, EC 3.6.3.40
   Prenol-45n teichoic acid-alanine substituted + Peptidoglycan polymer (n-1 subunits) -> H+ + Undecaprenylphosphate + glycerol teichoic acid (n=45), linked, D-ala substituted  (cytosol)

17. Teichoic acid (glucose substituted) export, EC 3.6.3.40
   Prenol-45n teichoic acid-glucose substituted + Peptidoglycan polymer (n-1 subunits) -> H+ + Undecaprenylphosphate + glycerol teichoic acid (n=45), linked, glucose substituted  (cytosol)

18. methionyl aminopeptidase
   H2O + ala-L-Thr-L <-> L-Alanine + L-Threonine  (cytosol)
   Genes: 47715_._277_._peg_._2049 or (47715_._277_._peg_._1483 or 47715_._277_._peg_._2780)

19. aminopeptidase, EC 3.4.13.18
   H2O + Ala-Gln <-> L-Alanine + L-Glutamine  (cytosol)
   Genes: 47715_._277_._peg_._2049 or (47715_._277_._peg_._1483 or 47715_._277_._peg_._2780)

20. aminopeptidase, EC 3.4.13.18
   H2O + ala-L-asp-L <-> L-Alanine + L-Aspartate  (cytosol)
   Genes: 47715_._277_._peg_._2049 or (47715_._277_._peg_._1483 or 47715_._277_._peg_._2780)

21. aminopeptidase, EC 3.4.13.18
   H2O + Ala-His <-> L-Alanine + L-Histidine  (cytosol)
   Genes: 47715_._277_._peg_._2049 or (47715_._277_._peg_._1483 or 47715_._277_._peg_._2780)

22. methionyl aminopeptidase
   H2O + H+ + met-L-ala-L <-> L-Alanine + L-Methionine  (cytosol)
   Genes: 47715_._277_._peg_._2049 or (47715_._277_._peg_._1483 or 47715_._277_._peg_._2780)

23. aminopeptidase, EC 3.4.13.18
   H2O + Gly-Met <-> Glycine + L-Methionine  (cytosol)
   Genes: 47715_._277_._peg_._2049 or (47715_._277_._peg_._1483 or 47715_._277_._peg_._2780)

24. Gly-Leu aminopeptidase, EC 3.4.11.2
   H2O + Gly-Leu <-> Glycine + L-Leucine  (cytosol)
   Genes: 47715_._277_._peg_._2049 or (47715_._277_._peg_._1483 or 47715_._277_._peg_._2780)

25. Glycodeoxycholate amidohydrolase, EC 3.5.1.24
   H2O + Glycodeoxycholate <-> Glycine + Deoxycholate  (cytosol)
   Genes: 47715_._277_._peg_._2029

26. methionyl aminopeptidase
   H2O + gly-asn-L <-> Glycine + L-Asparagine  (cytosol)
   Genes: 47715_._277_._peg_._2049 or (47715_._277_._peg_._1483 or 47715_._277_._peg_._2780)

27. Taurodeoxycholate amidohydrolase, EC 3.5.1.24
   H2O + Taurodeoxycholate <-> Taurine + Deoxycholate  (cytosol)
   Genes: 47715_._277_._peg_._2029

28. N(alpha)-Benzyloxycarbonyl-L-leucine urethanehydrolase, EC 3.5.1.64
   H2O + H+ + N(alpha)-Benzyloxycarbonyl-L-leucine <-> CO2 + L-Leucine + Phenylcarbinol  (cytosol)
   Genes: 47715_._277_._peg_._1575

29. L-Histidinol:NAD+ oxidoreductase, EC 1.1.1.23
   H2O + 2 NAD + L-Histidinol <-> 2 NADH + 3 H+ + L-Histidine  (cytosol)
   Genes: 47715_._277_._peg_._1695

30. thiazole phosphate synthesis
   ATP + L-Tyrosine + L-Cysteine + 1-deoxy-D-xylulose5-phosphate -> H2O + CO2 + PPi + AMP + L-Alanine + 2 H+ + 4-Methyl-5--2-phosphoethyl-thiazole + 4-Hydroxy-benzylalcohol  (cytosol)
   Genes: 47715_._277_._peg_._1844

31. O-Acylcarnitine acylhydrolase, EC 3.1.1.28
   H2O + O-Acylcarnitine <-> Carboxylic acid + H+ + Carnitine  (cytosol)
   Genes: 47715_._277_._peg_._2245

32. Acyl-CoA hydrolase, EC 3.1.2.18, 3.1.2.19, 3.1.2.20
   H2O + Acyl-CoA <-> CoA + Carboxylic acid + 2 H+  (cytosol)
   Genes: 47715_._277_._peg_._1185

33. palmitoyl-lipoteichoic acid synthesis (n=24), linked, glucose substituted, EC 2.4.1.52
   24 UDP-glucose + Palmitoyllipoteichoic acid (n=24), linked, unsubstituted <-> 24 UDP + Palmitoyllipoteichoic acid (n=24), linked, glucose substituted  (cytosol)
   Genes: 47715_._277_._peg_._1583 or 47715_._277_._peg_._1584 or 47715_._277_._peg_._2783 or 47715_._277_._peg_._2784 or 47715_._277_._peg_._853 or 47715_._277_._peg_._854

34. FACOAL160(ISO), EC 6.2.1.3
   ATP + CoA + fa6 -> PPi + AMP + fa6coa  (cytosol)
   Genes: 47715_._277_._peg_._671

35. 14-methyl-pentadecanoyl-ACP:[acyl-carrier-protein] transferase, EC 2.3.1.0
   CoA + 2 H+ + 14-methyl-pentadecanoyl-ACP <-> fa6coa + ACP  (cytosol)
   Genes: 47715_._277_._peg_._1034

36. [Acyl-carrier-protein] acetyltransferase
   CoA + Myristoyl-ACP <-> Myristoyl-CoA + ACP  (cytosol)
   Genes: 47715_._277_._peg_._1034

37. stearyl-ACP:[acyl-carrier-protein] transferase, EC 2.3.1.3
   CoA + H+ + Octodecanoyl-ACP <-> strcoa + ACP  (cytosol)
   Genes: 47715_._277_._peg_._1034

38. 13-methyl-tetra-decanoyl-ACP:[acyl-carrier-protein] transferase, EC 2.3.1.0
   CoA + 2 H+ + 13-methyl-tetra-decanoyl-ACP <-> fa3coa + ACP  (cytosol)
   Genes: 47715_._277_._peg_._1034

39. 2-methylbutanoyl-CoA:[acyl-carrier-protein] transferase, EC 2.3.1.0
   2-Methylbutyryl-CoA + ACP <-> CoA + H+ + 2-methylbutyryl-ACP  (cytosol)
   Genes: 47715_._277_._peg_._1034

40. 4-methyl-3-oxo-hexanoyl-ACP:malonyl-[acyl-carrier-protein] C-acyltransferase (decarboxylating), EC 2.3.1.0
   Malonyl-acyl-carrierprotein- + 2-methylbutyryl-ACP -> CO2 + ACP + 4-methyl-3-oxo-hexanoyl-ACP  (cytosol)
   Genes: 47715_._277_._peg_._1031 and 47715_._277_._peg_._1036

41. 2-methylpropionyl-CoA:[acyl-carrier-protein] transferase, EC 2.3.1.0
   Isobutyryl-CoA + ACP <-> CoA + H+ + isobutyryl-ACP  (cytosol)
   Genes: 47715_._277_._peg_._1034

42. 2-methylpropionyl-ACP:malonyl-[acyl-carrier-protein] C-acyltransferase (decarboxylating), EC 2.3.1.0
   Malonyl-acyl-carrierprotein- + isobutyryl-ACP -> CO2 + ACP + 4-methyl-3-oxo-pentanoyl-ACP  (cytosol)
   Genes: 47715_._277_._peg_._1031 and 47715_._277_._peg_._1036

43. 14-methyl-hexa-decanoyl-ACP:[acyl-carrier-protein] transferase, EC 2.3.1.0
   CoA + 2 H+ + 14-methyl-hexa-decanoyl-ACP <-> fa12coa + ACP  (cytosol)
   Genes: 47715_._277_._peg_._1034

44. anteisoheptadecanoyl-1-acylglycerol-3-phosphate O-acyltransferase, EC 2.3.1.51
   fa12coa + 1-anteisoheptadecanoyl-sn-glycerol 3-phosphate -> CoA + H+ + 1,2-dianteisoheptadecanoyl-sn-glycerol 3-phosphate  (cytosol)

45. anteisoheptadecanoyl-Diacylglycerol kinase, EC 2.7.1.107
   ATP + 1,2-Dianteisoheptadecanoyl-sn-glycerol <-> ADP + 1,2-dianteisoheptadecanoyl-sn-glycerol 3-phosphate  (cytosol)
   Genes: 47715_._277_._peg_._1615

46. anteisoheptadecanoyl-phosphatidate cytidylyltransferase, EC 2.7.7.41
   CTP + 1,2-dianteisoheptadecanoyl-sn-glycerol 3-phosphate <-> PPi + H+ + CDP-1,2-dianteisoheptadecanoylglycerol  (cytosol)
   Genes: 47715_._277_._peg_._1546

47. anteisoheptadecanoyl-CDPdiacylglycerol:sn-glycerol-3-phosphate 3-phosphatidyltransferase, EC 2.7.8.5
   Glycerol-3-phosphate + CDP-1,2-dianteisoheptadecanoylglycerol <-> CMP + Dianteisoheptadecanoylphosphatidylglycerophosphate  (cytosol)
   Genes: 47715_._277_._peg_._2228

48. anteisoheptadecanoyl-Phosphatidylglycerophosphate phosphohydrolase, EC 3.1.3.27
   H2O + Dianteisoheptadecanoylphosphatidylglycerophosphate -> Phosphate + H+ + Dianteisoheptadecanoylphosphatidylglycerol  (cytosol)

49. anteisoheptadecanoyl-cardiolipin synthase
   2 Dianteisoheptadecanoylphosphatidylglycerol -> Glycerol + Anteisoheptadecanoylcardiolipin (B. subtilis)  (cytosol)

50. Glycerophosphodiester phosphodiesterase (Glycerophosphoglycerol), EC 3.1.4.46
   H2O + Glycerophosphoglycerol <-> H+ + Glycerol-3-phosphate + Glycerol  (cytosol)
   Genes: 47715_._277_._peg_._1378 or 47715_._277_._peg_._2363 or 47715_._277_._peg_._335

51. isopentadecanoyl-CDPdiacylglycerol:sn-glycerol-3-phosphate 3-phosphatidyltransferase, EC 2.7.8.5
   Glycerol-3-phosphate + CDP-1,2-diisopentadecanoylglycerol <-> CMP + Diisopentadecanoylphosphatidylglycerophosphate  (cytosol)
   Genes: 47715_._277_._peg_._2228

52. anteisopentadecanoyl-CDPdiacylglycerol:sn-glycerol-3-phosphate 3-phosphatidyltransferase, EC 2.7.8.5
   Glycerol-3-phosphate + CDP-1,2-dianteisopentadecanoylglycerol <-> CMP + Dianteisopentadecanoylphosphatidylglycerophosphate  (cytosol)
   Genes: 47715_._277_._peg_._2228

53. Phosphatidylglycerol synthase (n-C16:0), EC 2.7.8.5
   Glycerol-3-phosphate + CDP-1,2-dihexadecanoylglycerol <-> CMP + Phosphatidylglycerophosphate dihexadecanoyl  (cytosol)
   Genes: 47715_._277_._peg_._2228

54. Phosphatidylglycerol synthase (n-C18:1), EC 2.7.8.5
   Glycerol-3-phosphate + CDP-1,2-dioctadec-11-enoylglycerol <-> CMP + Phosphatidylglycerophosphate dioctadec-11-enoyl  (cytosol)
   Genes: 47715_._277_._peg_._2228

55. isohexadecanoyl-CDPdiacylglycerol:sn-glycerol-3-phosphate 3-phosphatidyltransferase, EC 2.7.8.5
   Glycerol-3-phosphate + CDP-1,2-diisohexadecanoylglycerol <-> CMP + Diisohexadecanoylphosphatidylglycerophosphate  (cytosol)
   Genes: 47715_._277_._peg_._2228

56. glycerol-3-phosphate dehydrogenase (menaquinone-8), EC 1.1.99.5
   Glycerol-3-phosphate + Menaquinone 8 -> Glycerone-phosphate + Menaquinol 8  (cytosol)
   Genes: 47715_._277_._peg_._2524

57. Phosphatidylglycerol synthase (n-C18:0), EC 2.7.8.5
   Glycerol-3-phosphate + CDP-1,2-dioctadecanoylglycerol <-> CMP + Phosphatidylglycerophosphate dioctadecanoyl  (cytosol)
   Genes: 47715_._277_._peg_._2228

58. Phosphatidylglycerol synthase (n-C14:1), EC 2.7.8.5
   Glycerol-3-phosphate + CDP-1,2-ditetradec-7-enoylglycerol <-> CMP + Phosphatidylglycerophosphate ditetradec-7-enoyl  (cytosol)
   Genes: 47715_._277_._peg_._2228

59. Phosphatidylglycerol synthase (n-C14:0), EC 2.7.8.5
   Glycerol-3-phosphate + CDP-1,2-ditetradecanoylglycerol <-> CMP + Phosphatidylglycerophosphate ditetradecanoyl  (cytosol)
   Genes: 47715_._277_._peg_._2228

60. isoheptadecanoyl-CDPdiacylglycerol:sn-glycerol-3-phosphate 3-phosphatidyltransferase, EC 2.7.8.5
   Glycerol-3-phosphate + CDP-1,2-diisoheptadecanoylglycerol <-> CMP + Diisoheptadecanoylphosphatidylglycerophosphate  (cytosol)
   Genes: 47715_._277_._peg_._2228

61. isoheptadecanoyl-Phosphatidylglycerophosphate phosphohydrolase, EC 3.1.3.27
   H2O + Diisoheptadecanoylphosphatidylglycerophosphate -> Phosphate + H+ + Diisoheptadecanoylphosphatidylglycerol  (cytosol)

62. isoheptadecanoyl-cardiolipin synthase
   2 Diisoheptadecanoylphosphatidylglycerol -> Glycerol + Isoheptadecanoylcardiolipin (B. subtilis)  (cytosol)

63. isotetradecanoyl-CDPdiacylglycerol:sn-glycerol-3-phosphate 3-phosphatidyltransferase, EC 2.7.8.5
   Glycerol-3-phosphate + CDP-1,2-diisotetradecanoylglycerol <-> CMP + Diisotetradecanoylphosphatidylglycerophosphate  (cytosol)
   Genes: 47715_._277_._peg_._2228

64. Phosphatidylglycerol synthase (n-C12:0), EC 2.7.8.5
   Glycerol-3-phosphate + CDP-1,2-didodecanoylglycerol <-> CMP + Phosphatidylglycerophosphate didodecanoyl  (cytosol)
   Genes: 47715_._277_._peg_._2228

65. Phosphatidylglycerol synthase (n-C16:1), EC 2.7.8.5
   Glycerol-3-phosphate + CDP-1,2-dihexadec-9-enoylglycerol <-> CMP + Phosphatidylglycerophosphate dihexadec-9-enoyl  (cytosol)
   Genes: 47715_._277_._peg_._2228

66. Lysophospholipase L1 (2-acylglycerophosphotidate, n-C18:0) (periplasm), EC 3.1.1.5
   H+ + Glycerol-3-phosphate + ocdca -> H2O + 1-octadecanoyl-sn-glycerol 3-phosphate  (cytosol)

67. Phospholipase A2 (phosphatidate, n-C18:0) (periplasm), EC 3.1.1.4
   2 H+ + ocdca + 1-octadecanoyl-sn-glycerol 3-phosphate -> H2O + 1,2-dioctadecanoyl-sn-glycerol 3-phosphate  (cytosol)

68. CDP-diacylglycerol synthetase (n-C18:0), EC 2.7.7.41
   CTP + 1,2-dioctadecanoyl-sn-glycerol 3-phosphate <-> PPi + H+ + CDP-1,2-dioctadecanoylglycerol  (cytosol)
   Genes: 47715_._277_._peg_._1546

69. diacylglycerol kinase (n-C18:0), EC 2.7.1.107
   ATP + 1,2-Diacyl-sn-glycerol dioctadecanoyl <-> ADP + 1,2-dioctadecanoyl-sn-glycerol 3-phosphate  (cytosol)
   Genes: 47715_._277_._peg_._1615

70. isoheptadecanoyl-glycerol-3-phosphate O-acyltransferase, EC 2.3.1.15
   Glycerol-3-phosphate + fa11coa -> CoA + 1-isoheptadecanoyl-sn-glycerol 3-phosphate  (cytosol)

71. isoheptadecanoyl-1-acylglycerol-3-phosphate O-acyltransferase, EC 2.3.1.51
   fa11coa + 1-isoheptadecanoyl-sn-glycerol 3-phosphate -> CoA + H+ + 1,2-diisoheptadecanoyl-sn-glycerol 3-phosphate  (cytosol)

72. isoheptadecanoyl-Diacylglycerol kinase, EC 2.7.1.107
   ATP + 1,2-Diisoheptadecanoyl-sn-glycerol <-> ADP + 1,2-diisoheptadecanoyl-sn-glycerol 3-phosphate  (cytosol)
   Genes: 47715_._277_._peg_._1615

73. isoheptadecanoyl-phosphatidate cytidylyltransferase, EC 2.7.7.41
   CTP + 1,2-diisoheptadecanoyl-sn-glycerol 3-phosphate <-> PPi + H+ + CDP-1,2-diisoheptadecanoylglycerol  (cytosol)
   Genes: 47715_._277_._peg_._1546

74. isoheptadecanoyl-CDPdiacylglycerol-serine O-phosphatidyltransferase, EC 2.7.8.8
   L-Serine + CDP-1,2-diisoheptadecanoylglycerol -> CMP + 2 H+ + Diisoheptadecanoylphosphatidylserine  (cytosol)

75. isoheptadecanoyl-phosphatidylserine decarboxylase, EC 4.1.1.65
   2 H+ + Diisoheptadecanoylphosphatidylserine -> CO2 + Diisoheptadecanoylphosphatidylethanolamine  (cytosol)

76. anteisoheptadecanoyl-glycerol-3-phosphate O-acyltransferase, EC 2.3.1.15
   Glycerol-3-phosphate + fa12coa -> CoA + 1-anteisoheptadecanoyl-sn-glycerol 3-phosphate  (cytosol)

77. anteisoheptadecanoyl-CDPdiacylglycerol-serine O-phosphatidyltransferase, EC 2.7.8.8
   L-Serine + CDP-1,2-dianteisoheptadecanoylglycerol -> CMP + 2 H+ + Dianteisoheptadecanoylphosphatidylserine  (cytosol)

78. anteisoheptadecanoyl-phosphatidylserine decarboxylase, EC 4.1.1.65
   2 H+ + Dianteisoheptadecanoylphosphatidylserine -> CO2 + Dianteisoheptadecanoylphosphatidylethanolamine  (cytosol)

79. 12-methyl-tetra-decanoyl-ACP:[acyl-carrier-protein] transferase, EC 2.3.1.0
   CoA + 2 H+ + 12-methyl-tetra-decanoyl-ACP <-> fa4coa + ACP  (cytosol)
   Genes: 47715_._277_._peg_._1034

80. 12-methyl-tridecanoyl-ACP:[acyl-carrier-protein] transferase, EC 2.3.1.0
   CoA + 2 H+ + 12-methyl-tridecanoyl-ACP <-> fa1coa + ACP  (cytosol)
   Genes: 47715_._277_._peg_._1034

81. 15-methyl-hexa-decanoyl-ACP:[acyl-carrier-protein] transferase, EC 2.3.1.0
   CoA + 2 H+ + 15-methyl-hexa-decanoyl-ACP <-> fa11coa + ACP  (cytosol)
   Genes: 47715_._277_._peg_._1034

82. 3-methylbutanoyl-CoA:[acyl-carrier-protein] transferase, EC 2.3.1.0
   Isovaleryl-CoA + ACP <-> CoA + H+ + isovaleryl-ACP  (cytosol)
   Genes: 47715_._277_._peg_._1034

83. 3-methylbutanoyl-ACP:malonyl-[acyl-carrier-protein] C-acyltransferase (decarboxylating), EC 2.3.1.0
   Malonyl-acyl-carrierprotein- + isovaleryl-ACP -> CO2 + ACP + 5-methyl-3-oxo-hexanoyl-ACP  (cytosol)
   Genes: 47715_._277_._peg_._1031 and 47715_._277_._peg_._1036

84. 5-methyl-3-oxo-hexanoyl-ACP:NADP+ oxidoreductase, EC 1.1.1.0
   NADPH + H+ + 5-methyl-3-oxo-hexanoyl-ACP -> NADP + 5-methyl-3-hydroxy-hexanoyl-ACP  (cytosol)

85. 5-methyl-3-hydroxy-hexanoyl-ACP hydro-lyase, EC 4.2.1.0
   5-methyl-3-hydroxy-hexanoyl-ACP -> H2O + 5-methyl-trans-hex-2-enoyl-ACP  (cytosol)

86. 5-methyl-trans-hex-2-enoyl-ACP:NADP+ oxidoreductase (A-specific), EC 1.3.1.0
   NADPH + H+ + 5-methyl-trans-hex-2-enoyl-ACP -> NADP + 5-methyl-hexanoyl-ACP  (cytosol)

87. 5-methyl-hexanoyl-ACP:malonyl-[acyl-carrier-protein] C-acyltransferase (decarboxylating), EC 2.3.1.0
   Malonyl-acyl-carrierprotein- + 5-methyl-hexanoyl-ACP -> CO2 + ACP + 7-methyl-3-oxo-octanoyl-ACP  (cytosol)
   Genes: 47715_._277_._peg_._1031 and 47715_._277_._peg_._1036

88. 7-methyl-3-oxo-octanoyl-ACP:NADP+ oxidoreductase, EC 1.1.1.0
   NADPH + H+ + 7-methyl-3-oxo-octanoyl-ACP -> NADP + 7-methyl-3-hydroxy-octanoyl-ACP  (cytosol)

89. 7-methyl-3-hydroxy-octanoyl-ACP hydro-lyase, EC 4.2.1.0
   7-methyl-3-hydroxy-octanoyl-ACP -> H2O + 7-methyl-trans-oct-2-enoyl-ACP  (cytosol)

90. 7-methyl-trans-oct-2-enoyl-ACP:NADP+ oxidoreductase (A-specific), EC 1.3.1.0
   NADPH + H+ + 7-methyl-trans-oct-2-enoyl-ACP -> NADP + 7-methyl-octanoyl-ACP  (cytosol)

91. 7-methyl-octanoyl-ACP:malonyl-[acyl-carrier-protein] C-acyltransferase (decarboxylating), EC 2.3.1.0
   Malonyl-acyl-carrierprotein- + 7-methyl-octanoyl-ACP -> CO2 + ACP + 9-methyl-3-oxo-decanoyl-ACP  (cytosol)
   Genes: 47715_._277_._peg_._1031 and 47715_._277_._peg_._1036

92. 9-methyl-3-oxo-decanoyl-ACP:NADP+ oxidoreductase, EC 1.1.1.0
   NADPH + H+ + 9-methyl-3-oxo-decanoyl-ACP -> NADP + 9-methyl-3-hydroxy-decanoyl-ACP  (cytosol)

93. 9-methyl-3-hydroxy-decanoyl-ACP hydro-lyase, EC 4.2.1.0
   9-methyl-3-hydroxy-decanoyl-ACP -> H2O + 9-methyl-trans-dec-2-enoyl-ACP  (cytosol)

94. 9-methyl-trans-dec-2-enoyl-ACP:NADP+ oxidoreductase (A-specific), EC 1.3.1.0
   NADPH + H+ + 9-methyl-trans-dec-2-enoyl-ACP -> NADP + 9-methyl-decanoyl-ACP  (cytosol)

95. 9-methyl-decanoyl-ACP:malonyl-[acyl-carrier-protein] C-acyltransferase (decarboxylating), EC 2.3.1.0
   Malonyl-acyl-carrierprotein- + 9-methyl-decanoyl-ACP -> CO2 + ACP + 11-methyl-3-oxo-dodecanoyl-ACP  (cytosol)
   Genes: 47715_._277_._peg_._1031 and 47715_._277_._peg_._1036

96. 11-methyl-3-oxo-dodecanoyl-ACP:NADP+ oxidoreductase, EC 1.1.1.0
   NADPH + H+ + 11-methyl-3-oxo-dodecanoyl-ACP -> NADP + 11-methyl-3-hydroxy-dodecanoyl-ACP  (cytosol)

97. 11-methyl-3-hydroxy-dodecanoyl-ACP hydro-lyase, EC 4.2.1.0
   11-methyl-3-hydroxy-dodecanoyl-ACP -> H2O + 11-methyl-trans-dodec-2-enoyl-ACP  (cytosol)

98. 11-methyl-trans-dodec-2-enoyl-ACP:NADP+ oxidoreductase (A-specific), EC 1.3.1.0
   NADPH + H+ + 11-methyl-trans-dodec-2-enoyl-ACP -> NADP + 11-methyl-dodecanoyl-ACP  (cytosol)

99. 11-methyl-dodecanoyl-ACP:malonyl-[acyl-carrier-protein] C-acyltransferase (decarboxylating), EC 2.3.1.0
   Malonyl-acyl-carrierprotein- + 11-methyl-dodecanoyl-ACP -> CO2 + ACP + 13-methyl-3-oxo-tetra-decanoyl-ACP  (cytosol)
   Genes: 47715_._277_._peg_._1031 and 47715_._277_._peg_._1036

100. 13-methyl-3-oxo-tetra-decanoyl-ACP:NADP+ oxidoreductase, EC 1.1.1.0
   NADPH + H+ + 13-methyl-3-oxo-tetra-decanoyl-ACP -> NADP + 13-methyl-3-hydroxy-tetra-decanoyl-ACP  (cytosol)

101. 13-methyl-3-hydroxy-tetra-decanoyl-ACP hydro-lyase, EC 4.2.1.0
   13-methyl-3-hydroxy-tetra-decanoyl-ACP -> H2O + 13-methyl-trans-tetra-dec-2-enoyl-ACP  (cytosol)

102. 13-methyl-trans-tetra-dec-2-enoyl-ACP:NADP+ oxidoreductase (A-specific), EC 1.3.1.0
   NADPH + H+ + 13-methyl-trans-tetra-dec-2-enoyl-ACP -> NADP + 13-methyl-tetra-decanoyl-ACP  (cytosol)

103. 13-methyl-tetra-decanoyl-ACP:malonyl-[acyl-carrier-protein] C-acyltransferase (decarboxylating), EC 2.3.1.0
   Malonyl-acyl-carrierprotein- + 13-methyl-tetra-decanoyl-ACP -> CO2 + ACP + 15-methyl-3-oxo-hexa-decanoyl-ACP  (cytosol)
   Genes: 47715_._277_._peg_._1031 and 47715_._277_._peg_._1036

104. 15-methyl-3-oxo-hexa-decanoyl-ACP:NADP+ oxidoreductase, EC 1.1.1.0
   NADPH + H+ + 15-methyl-3-oxo-hexa-decanoyl-ACP -> NADP + 15-methyl-3-hydroxy-hexa-decanoyl-ACP  (cytosol)

105. 15-methyl-3-hydroxy-hexa-decanoyl-ACP hydro-lyase, EC 4.2.1.0
   15-methyl-3-hydroxy-hexa-decanoyl-ACP -> H2O + 15-methyl-trans-hexa-dec-2-enoyl-ACP  (cytosol)

106. 15-methyl-trans-hexa-dec-2-enoyl-ACP:NADP+ oxidoreductase (A-specific), EC 1.3.1.0
   NADPH + H+ + 15-methyl-trans-hexa-dec-2-enoyl-ACP -> NADP + 15-methyl-hexa-decanoyl-ACP  (cytosol)

107. 4-methyl-3-oxo-hexanoyl-ACP:NADP+ oxidoreductase, EC 1.1.1.0
   NADPH + H+ + 4-methyl-3-oxo-hexanoyl-ACP -> NADP + 4-methyl-3-hydroxy-hexanoyl-ACP  (cytosol)

108. 4-methyl-3-hydroxy-hexanoyl-ACP hydro-lyase, EC 4.2.1.0
   4-methyl-3-hydroxy-hexanoyl-ACP -> H2O + 4-methyl-trans-hex-2-enoyl-ACP  (cytosol)

109. 4-methyl-trans-hex-2-enoyl-ACP:NADP+ oxidoreductase (A-specific), EC 1.3.1.0
   NADPH + H+ + 4-methyl-trans-hex-2-enoyl-ACP -> NADP + 4-methyl-hexanoyl-ACP  (cytosol)

110. 4-methyl-hexanoyl-ACP:malonyl-[acyl-carrier-protein] C-acyltransferase (decarboxylating), EC 2.3.1.0
   Malonyl-acyl-carrierprotein- + 4-methyl-hexanoyl-ACP -> CO2 + ACP + 6-methyl-3-oxo-octanoyl-ACP  (cytosol)
   Genes: 47715_._277_._peg_._1031 and 47715_._277_._peg_._1036

111. 6-methyl-3-oxo-octanoyl-ACP:NADP+ oxidoreductase, EC 1.1.1.0
   NADPH + H+ + 6-methyl-3-oxo-octanoyl-ACP -> NADP + 6-methyl-3-hydroxy-octanoyl-ACP  (cytosol)

112. 6-methyl-3-hydroxy-octanoyl-ACP hydro-lyase, EC 4.2.1.0
   6-methyl-3-hydroxy-octanoyl-ACP -> H2O + 6-methyl-trans-oct-2-enoyl-ACP  (cytosol)

113. 6-methyl-trans-oct-2-enoyl-ACP:NADP+ oxidoreductase (A-specific), EC 1.3.1.0
   NADPH + H+ + 6-methyl-trans-oct-2-enoyl-ACP -> NADP + 6-methyl-octanoyl-ACP  (cytosol)

114. 6-methyl-octanoyl-ACP:malonyl-[acyl-carrier-protein] C-acyltransferase (decarboxylating), EC 2.3.1.0
   Malonyl-acyl-carrierprotein- + 6-methyl-octanoyl-ACP -> CO2 + ACP + 8-methyl-3-oxo-decanoyl-ACP  (cytosol)
   Genes: 47715_._277_._peg_._1031 and 47715_._277_._peg_._1036

115. 8-methyl-3-oxo-decanoyl-ACP:NADP+ oxidoreductase, EC 1.1.1.0
   NADPH + H+ + 8-methyl-3-oxo-decanoyl-ACP -> NADP + 8-methyl-3-hydroxy-decanoyl-ACP  (cytosol)

116. 8-methyl-3-hydroxy-decanoyl-ACP hydro-lyase, EC 4.2.1.0
   8-methyl-3-hydroxy-decanoyl-ACP -> H2O + 8-methyl-trans-dec-2-enoyl-ACP  (cytosol)

117. 8-methyl-trans-dec-2-enoyl-ACP:NADP+ oxidoreductase (A-specific), EC 1.3.1.0
   NADPH + H+ + 8-methyl-trans-dec-2-enoyl-ACP -> NADP + 8-methyl-decanoyl-ACP  (cytosol)

118. 8-methyl-decanoyl-ACP:malonyl-[acyl-carrier-protein] C-acyltransferase (decarboxylating), EC 2.3.1.0
   Malonyl-acyl-carrierprotein- + 8-methyl-decanoyl-ACP -> CO2 + ACP + 10-methyl-3-oxo-dodecanoyl-ACP  (cytosol)
   Genes: 47715_._277_._peg_._1031 and 47715_._277_._peg_._1036

119. 10-methyl-3-oxo-dodecanoyl-ACP:NADP+ oxidoreductase, EC 1.1.1.0
   NADPH + H+ + 10-methyl-3-oxo-dodecanoyl-ACP -> NADP + 10-methyl-3-hydroxy-dodecanoyl-ACP  (cytosol)

120. 10-methyl-3-hydroxy-dodecanoyl-ACP hydro-lyase, EC 4.2.1.0
   10-methyl-3-hydroxy-dodecanoyl-ACP -> H2O + 10-methyl-trans-dodec-2-enoyl-ACP  (cytosol)

121. 10-methyl-trans-dodec-2-enoyl-ACP:NADP+ oxidoreductase (A-specific), EC 1.3.1.0
   NADPH + H+ + 10-methyl-trans-dodec-2-enoyl-ACP -> NADP + 10-methyl-dodecanoyl-ACP  (cytosol)

122. 10-methyl-dodecanoyl-ACP:malonyl-[acyl-carrier-protein] C-acyltransferase (decarboxylating), EC 2.3.1.0
   Malonyl-acyl-carrierprotein- + 10-methyl-dodecanoyl-ACP -> CO2 + ACP + 12-methyl-3-oxo-tetra-decanoyl-ACP  (cytosol)
   Genes: 47715_._277_._peg_._1031 and 47715_._277_._peg_._1036

123. 12-methyl-3-oxo-tetra-decanoyl-ACP:NADP+ oxidoreductase, EC 1.1.1.0
   NADPH + H+ + 12-methyl-3-oxo-tetra-decanoyl-ACP -> NADP + 12-methyl-3-hydroxy-tetra-decanoyl-ACP  (cytosol)

124. 12-methyl-3-hydroxy-tetra-decanoyl-ACP hydro-lyase, EC 4.2.1.0
   12-methyl-3-hydroxy-tetra-decanoyl-ACP -> H2O + 12-methyl-trans-tetra-dec-2-enoyl-ACP  (cytosol)

125. 12-methyl-trans-tetra-dec-2-enoyl-ACP:NADP+ oxidoreductase (A-specific), EC 1.3.1.0
   NADPH + H+ + 12-methyl-trans-tetra-dec-2-enoyl-ACP -> NADP + 12-methyl-tetra-decanoyl-ACP  (cytosol)

126. 12-methyl-tetra-decanoyl-ACP:malonyl-[acyl-carrier-protein] C-acyltransferase (decarboxylating), EC 2.3.1.0
   Malonyl-acyl-carrierprotein- + 12-methyl-tetra-decanoyl-ACP -> CO2 + ACP + 14-methyl-3-oxo-hexa-decanoyl-ACP  (cytosol)
   Genes: 47715_._277_._peg_._1031 and 47715_._277_._peg_._1036

127. 14-methyl-3-oxo-hexa-decanoyl-ACP:NADP+ oxidoreductase, EC 1.1.1.0
   NADPH + H+ + 14-methyl-3-oxo-hexa-decanoyl-ACP -> NADP + 14-methyl-3-hydroxy-hexa-decanoyl-ACP  (cytosol)

128. 14-methyl-3-hydroxy-hexa-decanoyl-ACP hydro-lyase, EC 4.2.1.0
   14-methyl-3-hydroxy-hexa-decanoyl-ACP -> H2O + 14-methyl-trans-hexa-dec-2-enoyl-ACP  (cytosol)

129. 14-methyl-trans-hexa-dec-2-enoyl-ACP:NADP+ oxidoreductase (A-specific), EC 1.3.1.0
   NADPH + H+ + 14-methyl-trans-hexa-dec-2-enoyl-ACP -> NADP + 14-methyl-hexa-decanoyl-ACP  (cytosol)

130. DNA replication
   -> DNA replication  (cytosol)
   Genes: (47715_._277_._peg_._1416 or 47715_._277_._peg_._2321) and (47715_._277_._peg_._160 or 47715_._277_._peg_._162) and 47715_._277_._peg_._1499 and 47715_._277_._peg_._1520 and 47715_._277_._peg_._164 and 47715_._277_._peg_._165 and 47715_._277_._peg_._169 and 47715_._277_._peg_._170 and 47715_._277_._peg_._1719 and 47715_._277_._peg_._1720 and 47715_._277_._peg_._1728 and 47715_._277_._peg_._1750 and 47715_._277_._peg_._1760 and 47715_._277_._peg_._1761 and 47715_._277_._peg_._1768 and 47715_._277_._peg_._1806 and 47715_._277_._peg_._2088 and 47715_._277_._peg_._874 and 47715_._277_._peg_._880

131. ATP:guanidinoethyyl-methyl-phosphate phosphotransferase, EC 2.7.3.7
   ATP + Guanidinoethyl methyl phosphate <-> ADP + H+ + N'-Phosphoguanidinoethyl methyl phosphate  (cytosol)
   Genes: 47715_._277_._peg_._500

132. ATP:D-ribose-5-phosphate 1-phosphotransferase, EC 2.7.1.18
   ATP + H+ + ribose-5-phosphate <-> ADP + Ribose 1,5-bisphosphate  (cytosol)
   Genes: 47715_._277_._peg_._1988

133. isopentadecanoyl-lipoteichoic acid synthesis (n=24), linked, glucose substituted, EC 2.4.1.52
   24 UDP-glucose + Isopentadecanoyllipoteichoic acid (n=24), linked, unsubstituted <-> 24 UDP + Isopentadecanoyllipoteichoic acid (n=24), linked, glucose substituted  (cytosol)
   Genes: 47715_._277_._peg_._1583 or 47715_._277_._peg_._1584 or 47715_._277_._peg_._2783 or 47715_._277_._peg_._2784 or 47715_._277_._peg_._853 or 47715_._277_._peg_._854

134. rxn03463, EC 2.4.99.8
   CMP-N-acetylneuraminate + GT1a <-> CMP + H+ + GQ1  (cytosol)
   Genes: 47715_._277_._peg_._1490

135. Acylneuraminyl hydrolase, EC 3.2.1.18
   Neu5Ac + GT1b <-> H2O + GQ1  (cytosol)
   Genes: 47715_._277_._peg_._2478

136. Lactose galactohydrolase, EC 3.2.1.108, 3.2.1.23
   H2O + LACT <-> D-Glucose + Galactose  (cytosol)
   Genes: (47715_._277_._peg_._2795 or 47715_._277_._peg_._2796) or (47715_._277_._peg_._2795 or 47715_._277_._peg_._2796)

137. Maltodextrin glucosidase (maltopentaose)
   H2O + Maltopentaose <-> D-Glucose + Maltotetraose  (cytosol)
   Genes: 47715_._277_._peg_._2703 or 47715_._277_._peg_._415

138. D-Glucose-1-phosphate:D-glucose-1-phosphate 6-phosphotransferase, EC 2.7.1.41
   2 H+ + 2 Glucose-1-phosphate <-> D-Glucose + D-glucose-1,6-biphosphate  (cytosol)
   Genes: 47715_._277_._peg_._112 or 47715_._277_._peg_._119 or 47715_._277_._peg_._399

139. Maltodextrin glucosidase (maltohexaose)
   H2O + Maltohexaose <-> D-Glucose + Maltopentaose  (cytosol)
   Genes: 47715_._277_._peg_._2703 or 47715_._277_._peg_._415

140. Maltodextrin glucosidase (maltotetraose)
   H2O + Maltotetraose <-> D-Glucose + Amylotriose  (cytosol)
   Genes: 47715_._277_._peg_._2703 or 47715_._277_._peg_._415

141. D-glucose aldose-ketose-isomerase, EC 5.3.1.5
   D-Glucose <-> D-Fructose  (cytosol)
   Genes: 47715_._277_._peg_._2018

142. Maltodextrin glucosidase (maltoheptaose)
   H2O + Maltoheptaose <-> D-Glucose + Maltohexaose  (cytosol)
   Genes: 47715_._277_._peg_._2703 or 47715_._277_._peg_._415

143. beta-glucosidase (methyl-alpha-D-glucoside), EC 3.2.1.21
   H2O + alpha-Methyl-D-glucoside <-> D-Glucose + Methanol  (cytosol)
   Genes: 47715_._277_._peg_._2478

144. beta-glucosidase, EC 3.2.1.21
   H2O + beta-Methylglucoside <-> D-Glucose + Methanol  (cytosol)
   Genes: 47715_._277_._peg_._2478

145. Gal-beta1->3GalNAc-beta1->4Gal-beta1->4Glc-beta1->1'Cer galactohydrolase, EC 3.2.1.23
   H2O + GA1 <-> Galactose + GA2  (cytosol)
   Genes: 47715_._277_._peg_._2795 or 47715_._277_._peg_._2796

146. rxn06752, EC 3.2.1.18
   H2O + GM2 <-> Neu5Ac + GA2  (cytosol)
   Genes: 47715_._277_._peg_._2478

147. rxn06394, EC 3.2.1.18
   Neu5Ac + LacCer <-> H2O + GM3  (cytosol)
   Genes: 47715_._277_._peg_._2478

148. rxn03467, EC 3.2.1.18
   H2O + GT1b <-> Neu5Ac + GD1b  (cytosol)
   Genes: 47715_._277_._peg_._2478

149. rxn06760, EC 3.2.1.18
   Neu5Ac + GM1 <-> H2O + GD1a  (cytosol)
   Genes: 47715_._277_._peg_._2478

150. rxn03185, EC 2.4.99.8
   CMP-N-acetylneuraminate + GD1a <-> CMP + H+ + GT1b  (cytosol)
   Genes: 47715_._277_._peg_._1490

151. rxn06759, EC 2.4.99.8
   CMP-N-acetylneuraminate + GM1 <-> CMP + H+ + GD1b  (cytosol)
   Genes: 47715_._277_._peg_._1490